One subsystem of Path2Models BMID000000140222, a genome-scale metabolic model of Escherichia coli str. K-12 substr. MG1655: 7 reactions and 9 genes.
The model assigns no subsystems; reactions are grouped by the KEGG pathway of their KEGG reaction, so a group may be only a fragment of its pathway. Arrows are two-way because the pipeline did not curate directions.

1. ATP:D-glucose 6-phosphotransferase, EC 2.7.1.1, 2.7.1.2
   H(+) + beta-D-glucose 6-phosphate(2-) + ADP <=> ATP + D-glucopyranose  (intracellular)
   Genes: glk
   KEGG R00299

2. 1D-myo-Inositol 3-phosphate phosphohydrolase, EC 3.1.3.25
   H2O + 1D-myo-inositol 3-phosphate(2-) <=> myo-inositol + phosphate  (intracellular)
   Genes: suhB
   KEGG R01187

3. dTDP-6-deoxy-L-talose:NADP+ 4-oxidoreductase, EC 1.1.1.133, 1.1.1.134
   H(+) + dTDP-4-dehydro-6-deoxy-L-mannose(2-) + NADPH <=> NADP(+) + dTDP-6-deoxy-beta-L-mannose  (intracellular)
   Genes: rfbD
   KEGG R02776, R02777

4. dTDP-4-dehydro-6-deoxy-D-glucose 3,5-epimerase, EC 5.1.3.13
   dTDP-4-dehydro-6-deoxy-L-mannose(2-) <=> dTDP-4-dehydro-6-deoxy-alpha-D-glucose  (intracellular)
   Genes: rfbC
   KEGG R06514

5. dTDPglucose 4,6-hydro-lyase, EC 4.2.1.46
   H2O + dTDP-4-dehydro-6-deoxy-alpha-D-glucose <=> dTDP-alpha-D-glucose  (intracellular)
   Genes: rfbB or rffG
   KEGG R06513

6. dTTP:alpha-D-glucose-1-phosphate thymidylyltransferase, EC 2.7.7.24, 2.7.7.33
   H(+) + diphosphate(3-) + dTDP-alpha-D-glucose <=> H(+) + dTTP(3-) + alpha-D-glucose 1-phosphate(2-)  (intracellular)
   Genes: rfbA or rffH
   KEGG R02328

7. alpha-D-Glucose 1-phosphate 1,6-phosphomutase, EC 5.4.2.2, 5.4.2.5
   beta-D-glucose 6-phosphate(2-) <=> alpha-D-glucose 1-phosphate(2-)  (intracellular)
   Genes: pgm
   KEGG R08639

Genes: glk, suhB, rfbD, rfbC, rfbB, rffG, rfbA, rffH, pgm

Subsystem: Streptomycin biosynthesis